S1SBMLmodel (Benjamin-Reyes-S/MitoCore-curation-workflow): Proline synthesis
Organism: Homo sapiens
4 reactions and 2 genes.

reaction | equation | compartment | EC | gene rule | PMID
GLU5Km: GLU5Km ATP + L-Glutamate --> ADP + L-Glutamyl 5-phosphate | ATP + L-Glutamate => ADP + L-Glutamyl 5-phosphate | mitochondrion | 2.7.2.11 | ALDH18A1 | -
G5SDym: G5SDym L-Glutamyl 5-phosphate + NADPH + H+ --> L-Glutamate 5-semialdehyde + Orthophosphate + NADP+ | H + NADPH + L-Glutamyl 5-phosphate <=> NADP + Orthophosphate + L-Glutamate 5-semialdehyde | mitochondrion | 1.2.1.41 | ALDH18A1 | -
P5CRm: P5CRm (S)-1-Pyrroline-5-carboxylate + NADPH + H+ --> L-Proline + NADP+ | 2 H + NADPH + (S)-1-Pyrroline-5-carboxylate => NADP + L-Proline | mitochondrion | 1.5.1.2 | PYCR1 | -
P5CRxm: P5CRxm (S)-1-Pyrroline-5-carboxylate + NADH + H+ --> L-Proline + NAD+ | 2 H + NADH + (S)-1-Pyrroline-5-carboxylate => NAD + L-Proline | mitochondrion | 1.5.1.2 | PYCR1 | -